Aminoacyl-tRNA biosynthesis - Haemophilus influenzae F3047 (nontypeable)
KEGG pathway hil00970
Organism: Haemophilus influenzae F3047 (nontypeable) (Prokaryotes > Bacteria > other Gammaproteobacteria > Haemophilus)
The steps and any description are KEGG's general ones. This genome's genes are matched to them by orthology.
Class: Genetic Information Processing > Translation

## Reactions
- L-Tyrosine => L-Tyrosyl-tRNA(Tyr). ATP + L-Tyrosine + tRNA(Tyr) <=> AMP + Diphosphate + L-Tyrosyl-tRNA(Tyr) (R02918, EC 6.1.1.1). Catalysed by tyrosyl-tRNA synthetase: HICON_00400.
- L-Alanine => L-Alanyl-tRNA. ATP + L-Alanine + tRNA(Ala) <=> AMP + Diphosphate + L-Alanyl-tRNA (R03038, EC 6.1.1.7). Catalysed by alanyl-tRNA synthetase: HICON_05900.
- L-Arginine => L-Arginyl-tRNA(Arg). ATP + L-Arginine + tRNA(Arg) <=> AMP + Diphosphate + L-Arginyl-tRNA(Arg) (R03646, EC 6.1.1.19). Catalysed by arginyl-tRNA synthetase: HICON_00160.
- L-Asparagine => L-Asparaginyl-tRNA(Asn). ATP + L-Asparagine + tRNA(Asn) <=> AMP + Diphosphate + L-Asparaginyl-tRNA(Asn) (R03648, EC 6.1.1.22). Catalysed by asparaginyl-tRNA synthetase: HICON_17900.
- L-Cysteine => L-Cysteinyl-tRNA(Cys). ATP + L-Cysteine + tRNA(Cys) <=> AMP + Diphosphate + L-Cysteinyl-tRNA(Cys) (R03650, EC 6.1.1.16). Catalysed by cysteinyl-tRNA synthetase: HICON_03530.
- L-Glutamine => Glutaminyl-tRNA. ATP + L-Glutamine + tRNA(Gln) <=> AMP + Diphosphate + Glutaminyl-tRNA (R03652, EC 6.1.1.18). Catalysed by glutaminyl-tRNA synthetase: HICON_16700.
- Glycine => Glycyl-tRNA(Gly). ATP + Glycine + tRNA(Gly) <=> AMP + Diphosphate + Glycyl-tRNA(Gly) (R03654, EC 6.1.1.14). Catalysed by glycyl-tRNA synthetase alpha chain: HICON_04730; glycyl-tRNA synthetase beta chain: HICON_04750.
- L-Histidine => L-Histidyl-tRNA(His). ATP + L-Histidine + tRNA(His) <=> AMP + Diphosphate + L-Histidyl-tRNA(His) (R03655, EC 6.1.1.21). Catalysed by histidyl-tRNA synthetase: HICON_08310, HICON_11080.
- L-Isoleucine => L-Isoleucyl-tRNA(Ile). ATP + L-Isoleucine + tRNA(Ile) <=> AMP + Diphosphate + L-Isoleucyl-tRNA(Ile) (R03656, EC 6.1.1.5). Catalysed by isoleucyl-tRNA synthetase: HICON_04370.
- L-Leucine => L-Leucyl-tRNA. ATP + L-Leucine + tRNA(Leu) <=> AMP + Diphosphate + L-Leucyl-tRNA (R03657, EC 6.1.1.4). Catalysed by leucyl-tRNA synthetase: HICON_04820.
- L-Lysine => L-Lysyl-tRNA. ATP + L-Lysine + tRNA(Lys) <=> AMP + Diphosphate + L-Lysyl-tRNA (R03658, EC 6.1.1.6). Catalysed by lysyl-tRNA synthetase, class II: HICON_00860.
- L-Methionine => L-Methionyl-tRNA. ATP + L-Methionine + tRNA(Met) <=> AMP + Diphosphate + L-Methionyl-tRNA (R03659, EC 6.1.1.10). Catalysed by methionyl-tRNA synthetase: HICON_15100.
- L-Methionyl-tRNA + 10-Formyltetrahydrofolate <=> Tetrahydrofolate + N-Formylmethionyl-tRNA (R03940, EC 2.1.2.9). Catalysed by methionyl-tRNA formyltransferase: HICON_07740.
- L-Phenylalanine => L-Phenylalanyl-tRNA(Phe). ATP + L-Phenylalanine + tRNA(Phe) <=> AMP + Diphosphate + L-Phenylalanyl-tRNA(Phe) (R03660, EC 6.1.1.20). Catalysed by phenylalanyl-tRNA synthetase alpha chain: HICON_17810; phenylalanyl-tRNA synthetase beta chain: HICON_17800.
- L-Proline => L-Prolyl-tRNA(Pro). ATP + L-Proline + tRNA(Pro) <=> AMP + Diphosphate + L-Prolyl-tRNA(Pro) (R03661, EC 6.1.1.15). Catalysed by prolyl-tRNA synthetase: HICON_06670.
- L-Serine => L-Seryl-tRNA(Ser). ATP + L-Serine + tRNA(Ser) <=> AMP + Diphosphate + L-Seryl-tRNA(Ser) (R03662, EC 6.1.1.11). Catalysed by seryl-tRNA synthetase: HICON_02750.
- L-Threonine => L-Threonyl-tRNA(Thr). ATP + L-Threonine + tRNA(Thr) <=> AMP + Diphosphate + L-Threonyl-tRNA(Thr) (R03663, EC 6.1.1.3). Catalysed by threonyl-tRNA synthetase: HICON_16810.
- L-Tryptophan => L-Tryptophanyl-tRNA(Trp). ATP + L-Tryptophan + tRNA(Trp) <=> AMP + Diphosphate + L-Tryptophanyl-tRNA(Trp) (R03664, EC 6.1.1.2). Catalysed by tryptophanyl-tRNA synthetase: HICON_07610.
- L-Valine => L-Valyl-tRNA(Val). ATP + L-Valine + tRNA(Val) <=> AMP + Diphosphate + L-Valyl-tRNA(Val) (R03665, EC 6.1.1.9). Catalysed by valyl-tRNA synthetase: HICON_17090.
- L-Aspartate => L-Aspartyl-tRNA(Asp). tRNA(Asp) + L-Aspartate + ATP <=> L-Aspartyl-tRNA(Asp) + Diphosphate + AMP (R05577, EC 6.1.1.12). Catalysed by aspartyl-tRNA synthetase: HICON_11590.
- L-Glutamate => L-Glutamyl-tRNA(Glu). tRNA(Glu) + L-Glutamate + ATP <=> L-Glutamyl-tRNA(Glu) + Diphosphate + AMP (R05578, EC 6.1.1.17). Catalysed by glutamyl-tRNA synthetase: HICON_11990.
- L-Serine => L-Seryl-tRNA(Sec). ATP + L-Serine + tRNA(Sec) <=> AMP + Diphosphate + L-Seryl-tRNA(Sec) (R08218, EC 6.1.1.11). Catalysed by seryl-tRNA synthetase: HICON_02750.

## Other genes on the map
- tRNA-Ala-1: tRNA-Ala [K14218]
- tRNA-Ala-4: tRNA-Ala [K14218]
- tRNA-Ala-2: tRNA-Ala [K14218]
- tRNA-Ala-3: tRNA-Ala [K14218]
- tRNA-Arg-4: tRNA-Arg [K14219]
- tRNA-Arg-1: tRNA-Arg [K14219]
- tRNA-Arg-2: tRNA-Arg [K14219]
- tRNA-Arg-3: tRNA-Arg [K14219]
- tRNA-Asn-2: tRNA-Asn [K14220]
- tRNA-Asn-1: tRNA-Asn [K14220]
- tRNA-Asp-1: tRNA-Asp [K14221]
- tRNA-Asp-3: tRNA-Asp [K14221]
- tRNA-Asp-2: tRNA-Asp [K14221]
- tRNA-Cys: tRNA-Cys [K14222]
- tRNA-Gln-1: tRNA-Gln [K14223]
- tRNA-Gln-2: tRNA-Gln [K14223]
- tRNA-Glu-1: tRNA-Glu [K14224]
- tRNA-Glu-2: tRNA-Glu [K14224]
- tRNA-Glu-3: tRNA-Glu [K14224]
- tRNA-Gly-2: tRNA-Gly [K14225]
- tRNA-Gly-1: tRNA-Gly [K14225]
- tRNA-Gly-4: tRNA-Gly [K14225]
- tRNA-Gly-3: tRNA-Gly [K14225]
- tRNA-His: tRNA-His [K14226]
- tRNA-Ile-1: tRNA-Ile [K14227]
- tRNA-Ile-3: tRNA-Ile [K14227]
- tRNA-Ile-2: tRNA-Ile [K14227]
- tRNA-Leu-1: tRNA-Leu [K14228]
- tRNA-Leu-3: tRNA-Leu [K14228]
- tRNA-Leu-4: tRNA-Leu [K14228]
- tRNA-Leu-5: tRNA-Leu [K14228]
- tRNA-Leu-2: tRNA-Leu [K14228]
- tRNA-Lys-1: tRNA-Lys [K14229]
- tRNA-Lys-4: tRNA-Lys [K14229]
- tRNA-Lys-2: tRNA-Lys [K14229]
- tRNA-Lys-3: tRNA-Lys [K14229]
- tRNA-Met-2: tRNA-Met [K14230]
- tRNA-Met-3: tRNA-Met [K14230]
- tRNA-Met-4: tRNA-Met [K14230]
- tRNA-Met-1: tRNA-Met [K14230]
- tRNA-Phe: tRNA-Phe [K14231]
- tRNA-Pro-1: tRNA-Pro [K14232]
- tRNA-Pro-2: tRNA-Pro [K14232]
- tRNA-Ser-1: tRNA-Ser [K14233]
- tRNA-Ser-3: tRNA-Ser [K14233]
- tRNA-Ser-4: tRNA-Ser [K14233]
- tRNA-Ser-2: tRNA-Ser [K14233]
- tRNA-Thr-2: tRNA-Thr [K14234]
- tRNA-Thr-1: tRNA-Thr [K14234]
- tRNA-Trp-1: tRNA-Trp [K14235]
- tRNA-Trp-2: tRNA-Trp [K14235]
- tRNA-Tyr: tRNA-Tyr [K14236]
- tRNA-Val-4: tRNA-Val [K14237]
- tRNA-Val-2: tRNA-Val [K14237]
- tRNA-Val-1: tRNA-Val [K14237]
- tRNA-Val-3: tRNA-Val [K14237]
- tRNA-Val-5: tRNA-Val [K14237]
